A KEGG organism pathway
Organism: Escherichia coli O25b:K100:H4-ST131 EC958 (UPEC) (Prokaryotes > Bacteria > Enterobacteria > Escherichia)
Projected from a reference pathway through KEGG orthologs, so not all of it need apply to this organism.

Reaction sequence 1:
Step 1: Acetyl-[acyl-carrier protein] + Malonyl-[acyl-carrier protein] => Acetoacetyl-[acp]. Acetyl-[acyl-carrier protein] + Malonyl-[acyl-carrier protein] <=> Acetoacetyl-[acp] + CO2 + Acyl-carrier protein (R04355, EC 2.3.1.179, 2.3.1.41). Catalysed by 3-oxoacyl-[acyl-carrier-protein] synthase I: fabB (EC958_2658); 3-oxoacyl-[acyl-carrier-protein] synthase II: fabF (EC958_1291).
Step 2: Acetoacetyl-[acp] => (3R)-3-Hydroxybutanoyl-[acyl-carrier protein]. (3R)-3-Hydroxybutanoyl-[acyl-carrier protein] + NADP+ <=> Acetoacetyl-[acp] + NADPH + H+ (R04533, EC 1.1.1.100). Catalysed by 3-oxoacyl-[acyl-carrier protein] reductase: fabG (EC958_1289).
Step 3: (3R)-3-Hydroxybutanoyl-[acyl-carrier protein] => But-2-enoyl-[acyl-carrier protein]. (3R)-3-Hydroxybutanoyl-[acyl-carrier protein] <=> But-2-enoyl-[acyl-carrier protein] + H2O (R04428, EC 4.2.1.59). Catalysed by 3-hydroxyacyl-[acyl-carrier protein] dehydratase / trans-2-decenoyl-[acyl-carrier protein] isomerase: fabA (EC958_1158); 3-hydroxyacyl-[acyl-carrier-protein] dehydratase: fabZ (EC958_0326).
Step 4: But-2-enoyl-[acyl-carrier protein] => Butyryl-[acp]. Butyryl-[acp] + NAD+ <=> But-2-enoyl-[acyl-carrier protein] + NADH + H+ (R04429, EC 1.3.1.9). Catalysed by enoyl-[acyl-carrier protein] reductase I: fabI (EC958_1622). Alternatively: Butyryl-[acp] + NADP+ <=> But-2-enoyl-[acyl-carrier protein] + NADPH + H+ (R04430, EC 1.3.1.10). Catalysed by enoyl-[acyl-carrier protein] reductase I: fabI.
Step 5: Butyryl-[acp] + Malonyl-[acyl-carrier protein] => 3-Oxohexanoyl-[acp]. Butyryl-[acp] + Malonyl-[acyl-carrier protein] <=> 3-Oxohexanoyl-[acp] + CO2 + Acyl-carrier protein (R04952, EC 2.3.1.179, 2.3.1.41). Catalysed by 3-oxoacyl-[acyl-carrier-protein] synthase I: fabB; 3-oxoacyl-[acyl-carrier-protein] synthase II: fabF.
Step 6: 3-Oxohexanoyl-[acp] => (3R)-3-Hydroxyhexanoyl-[acyl-carrier protein]. (3R)-3-Hydroxyhexanoyl-[acyl-carrier protein] + NADP+ <=> 3-Oxohexanoyl-[acp] + NADPH + H+ (R04953, EC 1.1.1.100). Catalysed by 3-oxoacyl-[acyl-carrier protein] reductase: fabG.
Step 7: (3R)-3-Hydroxyhexanoyl-[acyl-carrier protein] => trans-Hex-2-enoyl-[acp]. (3R)-3-Hydroxyhexanoyl-[acyl-carrier protein] <=> trans-Hex-2-enoyl-[acp] + H2O (R04954, EC 4.2.1.59). Catalysed by 3-hydroxyacyl-[acyl-carrier protein] dehydratase / trans-2-decenoyl-[acyl-carrier protein] isomerase: fabA; 3-hydroxyacyl-[acyl-carrier-protein] dehydratase: fabZ.
Step 8: trans-Hex-2-enoyl-[acp] => Hexanoyl-[acp]. Hexanoyl-[acp] + NAD+ <=> trans-Hex-2-enoyl-[acp] + NADH + H+ (R04955, EC 1.3.1.9). Catalysed by enoyl-[acyl-carrier protein] reductase I: fabI. Alternatively: Hexanoyl-[acp] + NADP+ <=> trans-Hex-2-enoyl-[acp] + NADPH + H+ (R04956, EC 1.3.1.10). Catalysed by enoyl-[acyl-carrier protein] reductase I: fabI.
Step 9: Hexanoyl-[acp] + Malonyl-[acyl-carrier protein] => 3-Oxooctanoyl-[acp]. Hexanoyl-[acp] + Malonyl-[acyl-carrier protein] <=> 3-Oxooctanoyl-[acp] + CO2 + Acyl-carrier protein (R04957, EC 2.3.1.179, 2.3.1.41). Catalysed by 3-oxoacyl-[acyl-carrier-protein] synthase I: fabB; 3-oxoacyl-[acyl-carrier-protein] synthase II: fabF.
Step 10: 3-Oxooctanoyl-[acp] => (3R)-3-Hydroxyoctanoyl-[acyl-carrier protein]. (3R)-3-Hydroxyoctanoyl-[acyl-carrier protein] + NADP+ <=> 3-Oxooctanoyl-[acp] + NADPH + H+ (R04536, EC 1.1.1.100). Catalysed by 3-oxoacyl-[acyl-carrier protein] reductase: fabG.
Step 11: (3R)-3-Hydroxyoctanoyl-[acyl-carrier protein] => trans-Oct-2-enoyl-[acp]. (3R)-3-Hydroxyoctanoyl-[acyl-carrier protein] <=> trans-Oct-2-enoyl-[acp] + H2O (R04537, EC 4.2.1.59). Catalysed by 3-hydroxyacyl-[acyl-carrier protein] dehydratase / trans-2-decenoyl-[acyl-carrier protein] isomerase: fabA; 3-hydroxyacyl-[acyl-carrier-protein] dehydratase: fabZ.
Step 12: trans-Oct-2-enoyl-[acp] => Octanoyl-[acp]. Octanoyl-[acp] + NAD+ <=> trans-Oct-2-enoyl-[acp] + NADH + H+ (R04958, EC 1.3.1.9). Catalysed by enoyl-[acyl-carrier protein] reductase I: fabI. Alternatively: Octanoyl-[acp] + NADP+ <=> trans-Oct-2-enoyl-[acp] + NADPH + H+ (R04959, EC 1.3.1.10). Catalysed by enoyl-[acyl-carrier protein] reductase I: fabI.
Step 13: Octanoyl-[acp] + Malonyl-[acyl-carrier protein] => 3-Oxodecanoyl-[acp]. Octanoyl-[acp] + Malonyl-[acyl-carrier protein] <=> 3-Oxodecanoyl-[acp] + CO2 + Acyl-carrier protein (R04960, EC 2.3.1.179, 2.3.1.41). Catalysed by 3-oxoacyl-[acyl-carrier-protein] synthase I: fabB; 3-oxoacyl-[acyl-carrier-protein] synthase II: fabF.
Step 14: 3-Oxodecanoyl-[acp] => (3R)-3-Hydroxydecanoyl-[acyl-carrier protein]. (3R)-3-Hydroxydecanoyl-[acyl-carrier protein] + NADP+ <=> 3-Oxodecanoyl-[acp] + NADPH (R04534, EC 1.1.1.100). Catalysed by 3-oxoacyl-[acyl-carrier protein] reductase: fabG.
Step 15: (3R)-3-Hydroxydecanoyl-[acyl-carrier protein] => trans-Dec-2-enoyl-[acp]. (3R)-3-Hydroxydecanoyl-[acyl-carrier protein] <=> trans-Dec-2-enoyl-[acp] + H2O (R04535, EC 4.2.1.59). Catalysed by 3-hydroxyacyl-[acyl-carrier protein] dehydratase / trans-2-decenoyl-[acyl-carrier protein] isomerase: fabA; 3-hydroxyacyl-[acyl-carrier-protein] dehydratase: fabZ.
Step 16: trans-Dec-2-enoyl-[acp] => Decanoyl-[acp]. Decanoyl-[acp] + NAD+ <=> trans-Dec-2-enoyl-[acp] + NADH + H+ (R04961, EC 1.3.1.9). Catalysed by enoyl-[acyl-carrier protein] reductase I: fabI. Alternatively: Decanoyl-[acp] + NADP+ <=> trans-Dec-2-enoyl-[acp] + NADPH + H+ (R04962, EC 1.3.1.10). Catalysed by enoyl-[acyl-carrier protein] reductase I: fabI.
Step 17: Decanoyl-[acp] + Malonyl-[acyl-carrier protein] => 3-Oxododecanoyl-[acp]. Decanoyl-[acp] + Malonyl-[acyl-carrier protein] <=> 3-Oxododecanoyl-[acp] + CO2 + Acyl-carrier protein (R04963, EC 2.3.1.179, 2.3.1.41). Catalysed by 3-oxoacyl-[acyl-carrier-protein] synthase I: fabB; 3-oxoacyl-[acyl-carrier-protein] synthase II: fabF.
Step 18: 3-Oxododecanoyl-[acp] => (3R)-3-Hydroxydodecanoyl-[acyl-carrier protein]. (3R)-3-Hydroxydodecanoyl-[acyl-carrier protein] + NADP+ <=> 3-Oxododecanoyl-[acp] + NADPH + H+ (R04964, EC 1.1.1.100). Catalysed by 3-oxoacyl-[acyl-carrier protein] reductase: fabG.
Step 19: (3R)-3-Hydroxydodecanoyl-[acyl-carrier protein] => trans-Dodec-2-enoyl-[acp]. (3R)-3-Hydroxydodecanoyl-[acyl-carrier protein] <=> trans-Dodec-2-enoyl-[acp] + H2O (R04965, EC 4.2.1.59). Catalysed by 3-hydroxyacyl-[acyl-carrier protein] dehydratase / trans-2-decenoyl-[acyl-carrier protein] isomerase: fabA; 3-hydroxyacyl-[acyl-carrier-protein] dehydratase: fabZ.
Step 20: trans-Dodec-2-enoyl-[acp] => Dodecanoyl-[acyl-carrier protein]. Dodecanoyl-[acyl-carrier protein] + NAD+ <=> trans-Dodec-2-enoyl-[acp] + NADH + H+ (R04724, EC 1.3.1.9). Catalysed by enoyl-[acyl-carrier protein] reductase I: fabI. Alternatively: Dodecanoyl-[acyl-carrier protein] + NADP+ <=> trans-Dodec-2-enoyl-[acp] + NADPH + H+ (R04725, EC 1.3.1.10). Catalysed by enoyl-[acyl-carrier protein] reductase I: fabI.
Step 21: Dodecanoyl-[acyl-carrier protein] + Malonyl-[acyl-carrier protein] => 3-Oxotetradecanoyl-[acp]. Dodecanoyl-[acyl-carrier protein] + Malonyl-[acyl-carrier protein] <=> 3-Oxotetradecanoyl-[acp] + CO2 + Acyl-carrier protein (R04726, EC 2.3.1.179, 2.3.1.41). Catalysed by 3-oxoacyl-[acyl-carrier-protein] synthase I: fabB; 3-oxoacyl-[acyl-carrier-protein] synthase II: fabF.
Step 22: 3-Oxotetradecanoyl-[acp] => (3R)-3-Hydroxytetradecanoyl-[acyl-carrier protein]. (3R)-3-Hydroxytetradecanoyl-[acyl-carrier protein] + NADP+ <=> 3-Oxotetradecanoyl-[acp] + NADPH + H+ (R04566, EC 1.1.1.100). Catalysed by 3-oxoacyl-[acyl-carrier protein] reductase: fabG.
Step 23: (3R)-3-Hydroxytetradecanoyl-[acyl-carrier protein] => trans-Tetradec-2-enoyl-[acp]. (3R)-3-Hydroxytetradecanoyl-[acyl-carrier protein] <=> trans-Tetradec-2-enoyl-[acp] + H2O (R04568, EC 4.2.1.59). Catalysed by 3-hydroxyacyl-[acyl-carrier protein] dehydratase / trans-2-decenoyl-[acyl-carrier protein] isomerase: fabA; 3-hydroxyacyl-[acyl-carrier-protein] dehydratase: fabZ.
Step 24: trans-Tetradec-2-enoyl-[acp] => Tetradecanoyl-[acp]. Tetradecanoyl-[acp] + NAD+ <=> trans-Tetradec-2-enoyl-[acp] + NADH + H+ (R04966, EC 1.3.1.9). Catalysed by enoyl-[acyl-carrier protein] reductase I: fabI. Alternatively: Tetradecanoyl-[acp] + NADP+ <=> trans-Tetradec-2-enoyl-[acp] + NADPH + H+ (R04967, EC 1.3.1.10). Catalysed by enoyl-[acyl-carrier protein] reductase I: fabI.
Step 25: Tetradecanoyl-[acp] + Malonyl-[acyl-carrier protein] => 3-Oxohexadecanoyl-[acp]. Tetradecanoyl-[acp] + Malonyl-[acyl-carrier protein] <=> 3-Oxohexadecanoyl-[acp] + CO2 + Acyl-carrier protein (R04968, EC 2.3.1.179, 2.3.1.41). Catalysed by 3-oxoacyl-[acyl-carrier-protein] synthase I: fabB; 3-oxoacyl-[acyl-carrier-protein] synthase II: fabF.
Step 26: 3-Oxohexadecanoyl-[acp] => (3R)-3-Hydroxypalmitoyl-[acyl-carrier protein]. (3R)-3-Hydroxypalmitoyl-[acyl-carrier protein] + NADP+ <=> 3-Oxohexadecanoyl-[acp] + NADPH + H+ (R04543, EC 1.1.1.100). Catalysed by 3-oxoacyl-[acyl-carrier protein] reductase: fabG.
Step 27: (3R)-3-Hydroxypalmitoyl-[acyl-carrier protein] => trans-Hexadec-2-enoyl-[acp]. (3R)-3-Hydroxypalmitoyl-[acyl-carrier protein] <=> trans-Hexadec-2-enoyl-[acp] + H2O (R04544, EC 4.2.1.59). Catalysed by 3-hydroxyacyl-[acyl-carrier protein] dehydratase / trans-2-decenoyl-[acyl-carrier protein] isomerase: fabA; 3-hydroxyacyl-[acyl-carrier-protein] dehydratase: fabZ.
Step 28: trans-Hexadec-2-enoyl-[acp] => Hexadecanoyl-[acp]. Hexadecanoyl-[acp] + NAD+ <=> trans-Hexadec-2-enoyl-[acp] + NADH + H+ (R04969, EC 1.3.1.9). Catalysed by enoyl-[acyl-carrier protein] reductase I: fabI. Alternatively: Hexadecanoyl-[acp] + NADP+ <=> trans-Hexadec-2-enoyl-[acp] + NADPH + H+ (R04970, EC 1.3.1.10). Catalysed by enoyl-[acyl-carrier protein] reductase I: fabI.

Reaction sequence 2 (genes listed for only part of it):
Step 1: Palmitoyl-CoA => trans-Hexadec-2-enoyl-CoA. Palmitoyl-CoA + FAD <=> trans-Hexadec-2-enoyl-CoA + FADH2 (R01279, EC 1.3.99.-). Catalysed by acyl-CoA dehydrogenase: fadE (EC958_0361).
Step 2: trans-Hexadec-2-enoyl-CoA <=> (S)-3-Hydroxyhexadecanoyl-CoA. (S)-3-Hydroxyhexadecanoyl-CoA <=> trans-Hexadec-2-enoyl-CoA + H2O (R04738, EC 4.2.1.17). Catalysed by 3-hydroxyacyl-CoA dehydrogenase / enoyl-CoA hydratase / 3-hydroxybutyryl-CoA epimerase: EC958_2675; 3-hydroxyacyl-CoA dehydrogenase / enoyl-CoA hydratase / 3-hydroxybutyryl-CoA epimerase / enoyl-CoA isomerase: fadB (EC958_4326).
Step 3: (S)-3-Hydroxyhexadecanoyl-CoA <=> 3-Oxopalmitoyl-CoA. (S)-3-Hydroxyhexadecanoyl-CoA + NAD+ <=> 3-Oxopalmitoyl-CoA + NADH + H+ (R04737, EC 1.1.1.35). Catalysed by 3-hydroxyacyl-CoA dehydrogenase / enoyl-CoA hydratase / 3-hydroxybutyryl-CoA epimerase: EC958_2675; 3-hydroxyacyl-CoA dehydrogenase / enoyl-CoA hydratase / 3-hydroxybutyryl-CoA epimerase / enoyl-CoA isomerase: fadB.
Step 4: 3-Oxopalmitoyl-CoA <=> Tetradecanoyl-CoA + Acetyl-CoA. Tetradecanoyl-CoA + Acetyl-CoA <=> CoA + 3-Oxopalmitoyl-CoA (R03991, EC 2.3.1.16). Catalysed by acetyl-CoA acyltransferase: EC958_2676, fadA (EC958_4325).
Step 5: Tetradecanoyl-CoA => trans-Tetradec-2-enoyl-CoA. Tetradecanoyl-CoA + FAD <=> trans-Tetradec-2-enoyl-CoA + FADH2 (R03990, EC 1.3.99.-). Catalysed by acyl-CoA dehydrogenase: fadE.
Step 6: trans-Tetradec-2-enoyl-CoA <=> (S)-3-Hydroxytetradecanoyl-CoA. (S)-3-Hydroxytetradecanoyl-CoA <=> trans-Tetradec-2-enoyl-CoA + H2O (R04740, EC 4.2.1.17). Catalysed by 3-hydroxyacyl-CoA dehydrogenase / enoyl-CoA hydratase / 3-hydroxybutyryl-CoA epimerase: EC958_2675; 3-hydroxyacyl-CoA dehydrogenase / enoyl-CoA hydratase / 3-hydroxybutyryl-CoA epimerase / enoyl-CoA isomerase: fadB.
Step 7: (S)-3-Hydroxytetradecanoyl-CoA <=> 3-Oxotetradecanoyl-CoA. (S)-3-Hydroxytetradecanoyl-CoA + NAD+ <=> 3-Oxotetradecanoyl-CoA + NADH (R04739, EC 1.1.1.35). Catalysed by 3-hydroxyacyl-CoA dehydrogenase / enoyl-CoA hydratase / 3-hydroxybutyryl-CoA epimerase: EC958_2675; 3-hydroxyacyl-CoA dehydrogenase / enoyl-CoA hydratase / 3-hydroxybutyryl-CoA epimerase / enoyl-CoA isomerase: fadB.
Step 8: 3-Oxotetradecanoyl-CoA <=> Lauroyl-CoA + Acetyl-CoA. Lauroyl-CoA + Acetyl-CoA <=> CoA + 3-Oxotetradecanoyl-CoA (R03858, EC 2.3.1.16). Catalysed by acetyl-CoA acyltransferase: EC958_2676, fadA.
Step 9: Lauroyl-CoA => 2-trans-Dodecenoyl-CoA. Lauroyl-CoA + FAD <=> 2-trans-Dodecenoyl-CoA + FADH2 (R03857, EC 1.3.99.-). Catalysed by acyl-CoA dehydrogenase: fadE.
Step 10: 2-trans-Dodecenoyl-CoA <=> (S)-3-Hydroxydodecanoyl-CoA. (S)-3-Hydroxydodecanoyl-CoA <=> 2-trans-Dodecenoyl-CoA + H2O (R04170, EC 4.2.1.17). Catalysed by 3-hydroxyacyl-CoA dehydrogenase / enoyl-CoA hydratase / 3-hydroxybutyryl-CoA epimerase: EC958_2675; 3-hydroxyacyl-CoA dehydrogenase / enoyl-CoA hydratase / 3-hydroxybutyryl-CoA epimerase / enoyl-CoA isomerase: fadB.
Step 11: (S)-3-Hydroxydodecanoyl-CoA <=> 3-Oxododecanoyl-CoA. (S)-3-Hydroxydodecanoyl-CoA + NAD+ <=> 3-Oxododecanoyl-CoA + NADH + H+ (R04741, EC 1.1.1.35). Catalysed by 3-hydroxyacyl-CoA dehydrogenase / enoyl-CoA hydratase / 3-hydroxybutyryl-CoA epimerase: EC958_2675; 3-hydroxyacyl-CoA dehydrogenase / enoyl-CoA hydratase / 3-hydroxybutyryl-CoA epimerase / enoyl-CoA isomerase: fadB.
Step 12: 3-Oxododecanoyl-CoA <=> Decanoyl-CoA + Acetyl-CoA. Decanoyl-CoA + Acetyl-CoA <=> CoA + 3-Oxododecanoyl-CoA (R04742, EC 2.3.1.16). Catalysed by acetyl-CoA acyltransferase: EC958_2676, fadA.
Step 13: Decanoyl-CoA => trans-Dec-2-enoyl-CoA. Decanoyl-CoA + FAD <=> trans-Dec-2-enoyl-CoA + FADH2 (R04754, EC 1.3.99.-). Catalysed by acyl-CoA dehydrogenase: fadE.
Step 14: trans-Dec-2-enoyl-CoA <=> (S)-Hydroxydecanoyl-CoA. (S)-Hydroxydecanoyl-CoA <=> trans-Dec-2-enoyl-CoA + H2O (R04744, EC 4.2.1.17). Catalysed by 3-hydroxyacyl-CoA dehydrogenase / enoyl-CoA hydratase / 3-hydroxybutyryl-CoA epimerase: EC958_2675; 3-hydroxyacyl-CoA dehydrogenase / enoyl-CoA hydratase / 3-hydroxybutyryl-CoA epimerase / enoyl-CoA isomerase: fadB.
Step 15: (S)-Hydroxydecanoyl-CoA <=> 3-Oxodecanoyl-CoA. Reaction R04743. No gene is listed for this step.
Step 16: 3-Oxodecanoyl-CoA <=> Octanoyl-CoA + Acetyl-CoA. Octanoyl-CoA + Acetyl-CoA <=> CoA + 3-Oxodecanoyl-CoA (R03778, EC 2.3.1.16). Catalysed by acetyl-CoA acyltransferase: EC958_2676, fadA.
Step 17: Octanoyl-CoA => trans-Oct-2-enoyl-CoA. Octanoyl-CoA + FAD <=> trans-Oct-2-enoyl-CoA + FADH2 (R03777, EC 1.3.99.-). Catalysed by acyl-CoA dehydrogenase: fadE.
Step 18: trans-Oct-2-enoyl-CoA <=> (S)-3-Hydroxyoctanoyl-CoA. (S)-3-Hydroxyoctanoyl-CoA <=> trans-Oct-2-enoyl-CoA + H2O (R04746, EC 4.2.1.17). Catalysed by 3-hydroxyacyl-CoA dehydrogenase / enoyl-CoA hydratase / 3-hydroxybutyryl-CoA epimerase: EC958_2675; 3-hydroxyacyl-CoA dehydrogenase / enoyl-CoA hydratase / 3-hydroxybutyryl-CoA epimerase / enoyl-CoA isomerase: fadB.
Step 19: (S)-3-Hydroxyoctanoyl-CoA <=> 3-Oxooctanoyl-CoA. (S)-3-Hydroxyoctanoyl-CoA + NAD+ <=> 3-Oxooctanoyl-CoA + NADH + H+ (R04745, EC 1.1.1.35). Catalysed by 3-hydroxyacyl-CoA dehydrogenase / enoyl-CoA hydratase / 3-hydroxybutyryl-CoA epimerase: EC958_2675; 3-hydroxyacyl-CoA dehydrogenase / enoyl-CoA hydratase / 3-hydroxybutyryl-CoA epimerase / enoyl-CoA isomerase: fadB.
Step 20: 3-Oxooctanoyl-CoA <=> Hexanoyl-CoA + Acetyl-CoA. Hexanoyl-CoA + Acetyl-CoA <=> CoA + 3-Oxooctanoyl-CoA (R04747, EC 2.3.1.16). Catalysed by acetyl-CoA acyltransferase: EC958_2676, fadA.
Step 21: Hexanoyl-CoA => trans-Hex-2-enoyl-CoA. Hexanoyl-CoA + FAD <=> trans-Hex-2-enoyl-CoA + FADH2 (R04751, EC 1.3.99.-). Catalysed by acyl-CoA dehydrogenase: fadE.
Step 22: trans-Hex-2-enoyl-CoA <=> (S)-Hydroxyhexanoyl-CoA. (S)-Hydroxyhexanoyl-CoA <=> trans-Hex-2-enoyl-CoA + H2O (R04749, EC 4.2.1.17). Catalysed by 3-hydroxyacyl-CoA dehydrogenase / enoyl-CoA hydratase / 3-hydroxybutyryl-CoA epimerase: EC958_2675; 3-hydroxyacyl-CoA dehydrogenase / enoyl-CoA hydratase / 3-hydroxybutyryl-CoA epimerase / enoyl-CoA isomerase: fadB.
Step 23: (S)-Hydroxyhexanoyl-CoA <=> 3-Oxohexanoyl-CoA. (S)-Hydroxyhexanoyl-CoA + NAD+ <=> 3-Oxohexanoyl-CoA + NADH + H+ (R04748, EC 1.1.1.35). Catalysed by 3-hydroxyacyl-CoA dehydrogenase / enoyl-CoA hydratase / 3-hydroxybutyryl-CoA epimerase: EC958_2675; 3-hydroxyacyl-CoA dehydrogenase / enoyl-CoA hydratase / 3-hydroxybutyryl-CoA epimerase / enoyl-CoA isomerase: fadB.
Step 24: 3-Oxohexanoyl-CoA <=> Butanoyl-CoA + Acetyl-CoA. Acetyl-CoA + Butanoyl-CoA <=> CoA + 3-Oxohexanoyl-CoA (R01177, EC 2.3.1.16, 2.3.1.9). Catalysed by acetyl-CoA C-acetyltransferase: atoB (EC958_2561), yqeF (EC958_3144); acetyl-CoA acyltransferase: EC958_2676, fadA.
Step 25: Butanoyl-CoA <=> Crotonoyl-CoA. Butanoyl-CoA + FAD <=> FADH2 + Crotonoyl-CoA (R01175, EC 1.3.99.-). Catalysed by acyl-CoA dehydrogenase: fadE.
Step 26: Crotonoyl-CoA <=> (S)-3-Hydroxybutanoyl-CoA. (S)-3-Hydroxybutanoyl-CoA <=> Crotonoyl-CoA + H2O (R03026, EC 4.2.1.17). Catalysed by 3-hydroxyacyl-CoA dehydrogenase / enoyl-CoA hydratase / 3-hydroxybutyryl-CoA epimerase: EC958_2675; 3-hydroxyacyl-CoA dehydrogenase / enoyl-CoA hydratase / 3-hydroxybutyryl-CoA epimerase / enoyl-CoA isomerase: fadB.
Step 27: (S)-3-Hydroxybutanoyl-CoA <=> Acetoacetyl-CoA. (S)-3-Hydroxybutanoyl-CoA + NAD+ <=> Acetoacetyl-CoA + NADH + H+ (R01975, EC 1.1.1.35). Catalysed by 3-hydroxyacyl-CoA dehydrogenase / enoyl-CoA hydratase / 3-hydroxybutyryl-CoA epimerase: EC958_2675; 3-hydroxyacyl-CoA dehydrogenase / enoyl-CoA hydratase / 3-hydroxybutyryl-CoA epimerase / enoyl-CoA isomerase: fadB.
Step 28: Acetoacetyl-CoA <=> Acetyl-CoA. 2 Acetyl-CoA <=> CoA + Acetoacetyl-CoA (R00238, EC 2.3.1.16, 2.3.1.9). Catalysed by acetyl-CoA C-acetyltransferase: atoB, yqeF; acetyl-CoA acyltransferase: EC958_2676, fadA.

Reaction sequence 3 (genes listed for only part of it):
Step 1: Acetyl-CoA => Malonyl-CoA. ATP + Acetyl-CoA + HCO3- <=> ADP + Orthophosphate + Malonyl-CoA (R00742, EC 6.4.1.2). Catalysed by acetyl-CoA carboxylase, biotin carboxylase subunit: accC (EC958_3648); acetyl-CoA carboxylase carboxyl transferase subunit alpha: accA (EC958_0331); acetyl-CoA carboxylase carboxyl transferase subunit beta: accD (EC958_2651); acetyl-CoA carboxylase biotin carboxyl carrier protein: accB (EC958_3647).
Step 2: Malonyl-CoA => Malonyl-[acyl-carrier protein]. Malonyl-CoA + Acyl-carrier protein <=> CoA + Malonyl-[acyl-carrier protein] (R01626, EC 2.3.1.39). Catalysed by [acyl-carrier-protein] S-malonyltransferase: fabD (EC958_1288).
Step 3: From the substrate of step 1: Acetyl-CoA => Acetyl-[acyl-carrier protein]. Reaction R01624. No gene is listed for this step.
Step 4: Acetyl-[acyl-carrier protein] + Malonyl-[acyl-carrier protein] => Acetoacetyl-[acp]. Reaction R04355 (fabB, fabF), as in step 1 of reaction sequence 1.
* Alternative to steps 3-4: Acetyl-CoA + Malonyl-[acyl-carrier protein] => Acetoacetyl-[acp]. Acetyl-CoA + Malonyl-[acyl-carrier protein] <=> Acetoacetyl-[acp] + CoA + CO2 (R10707, EC 2.3.1.180). Catalysed by 3-oxoacyl-[acyl-carrier-protein] synthase III: fabH (EC958_1287), EC958_1498.

Further reactions:
* Hexadecanoic acid => Palmitoyl-CoA. ATP + Hexadecanoic acid + CoA <=> AMP + Palmitoyl-CoA + Diphosphate (R01280, EC 6.2.1.3). Catalysed by long-chain-fatty-acid---CoA ligase: fadD (EC958_2023).
* Hexadecanoyl-[acp] => 3-Oxostearoyl-[acp]. Hexadecanoyl-[acp] + Malonyl-[acyl-carrier protein] <=> 3-Oxostearoyl-[acp] + Acyl-carrier protein + CO2 (R07762, EC 2.3.1.179, 2.3.1.41). Catalysed by 3-oxoacyl-[acyl-carrier-protein] synthase I: fabB; 3-oxoacyl-[acyl-carrier-protein] synthase II: fabF.
* 3-Oxostearoyl-[acp] => (3R)-3-Hydroxyoctadecanoyl-[acyl-carrier protein]. 3-Oxostearoyl-[acp] + NADPH + H+ <=> (3R)-3-Hydroxyoctadecanoyl-[acyl-carrier protein] + NADP+ (R07763, EC 1.1.1.100). Catalysed by 3-oxoacyl-[acyl-carrier protein] reductase: fabG.
* (3R)-3-Hydroxyoctadecanoyl-[acyl-carrier protein] => (2E)-Octadecenoyl-[acp]. (3R)-3-Hydroxyoctadecanoyl-[acyl-carrier protein] <=> (2E)-Octadecenoyl-[acp] + H2O (R07764, EC 2.3.1.-, 4.2.1.-). Catalysed by 3-hydroxyacyl-[acyl-carrier-protein] dehydratase: fabZ.
* (2E)-Octadecenoyl-[acp] => Octadecanoyl-[acyl-carrier protein]. (2E)-Octadecenoyl-[acp] + NADH + H+ <=> Octadecanoyl-[acyl-carrier protein] + NAD+ (R07765, EC 1.3.1.9). Catalysed by enoyl-[acyl-carrier protein] reductase I: fabI.

Name of this pathway: Fatty acid metabolism - Escherichia coli O25b:K100:H4-ST131 EC958 (UPEC)
KEGG pathway ecos01212
Class: Pathway map

Modules complete in this genome:
* beta-Oxidation, acyl-CoA synthesis (M00086)
* Fatty acid biosynthesis, initiation (M00082)
* Fatty acid biosynthesis, elongation (M00083)
* beta-Oxidation (M00087)
